Biosynthesis of amino acids - Burkholderia pseudomallei 1106a
KEGG pathway bpl01230
Organism: Burkholderia pseudomallei 1106a (Prokaryotes > Bacteria > Betaproteobacteria > Burkholderia)
Derived from the reference map by orthology, which does not show that the pathway is active here.
Only part of this genome's gene assignments is listed here.
Class: Pathway map

This map presents a modular architecture of the biosynthesis pathways of twenty amino acids, which may be viewed as consisting of the core part and its extensions. The core part is the KEGG module for conversion of three-carbon compounds from glyceraldehyde-3P to pyruvate, together with the pathways around serine and glycine. This KEGG module is the most conserved one in the KEGG MODULE database and is found in almost all the completely sequenced genomes. The extensions are the pathways containing the reaction modules RM001, RM033, RM032, and RM002 for biosynthesis of branched-chain amino acids (left) and basic amino acids (bottom), and the pathways for biosynthesis of histidine and aromatic amino acids (top right). It is interesting to note that the so-called essential amino acids that cannot be synthesized in human and other organisms generally appear in these extensions. Furthermore, the bottom extension of basic amino acids appears to be most divergent containing multiple pathways for lysine biosynthesis and multiple gene sets for arginine biosynthesis.

Valine/isoleucine biosynthesis, pyruvate => valine / 2-oxobutanoate => isoleucine (module M00019, complete in this genome):
(1) Pyruvate => (S)-2-Acetolactate. (S)-2-Acetolactate + CO2 <=> 2 Pyruvate (R00226, EC 2.2.1.6). Catalysed by acetolactate synthase I/II/III large subunit: ilvB (BURPS1106A_1281), BURPS1106A_4004, BURPS1106A_A0561, ilvB (BURPS1106A_A1240), BURPS1106A_A2550; acetolactate synthase I/III small subunit: ilvN (BURPS1106A_1282).
(2) (S)-2-Acetolactate <=> 3-Hydroxy-3-methyl-2-oxobutanoic acid (R05071, EC 1.1.1.86). Catalysed by ketol-acid reductoisomerase: ilvC (BURPS1106A_1283), ilvC (BURPS1106A_A0433).
(3) 3-Hydroxy-3-methyl-2-oxobutanoic acid => (R)-2,3-Dihydroxy-3-methylbutanoate. (R)-2,3-Dihydroxy-3-methylbutanoate + NADP+ <=> 3-Hydroxy-3-methyl-2-oxobutanoic acid + NADPH + H+ (R04440, EC 1.1.1.86). Catalysed by ketol-acid reductoisomerase: ilvC.
  Alternative to steps 2-3: (S)-2-Acetolactate => (R)-2,3-Dihydroxy-3-methylbutanoate. (R)-2,3-Dihydroxy-3-methylbutanoate + NADP+ <=> (S)-2-Acetolactate + NADPH + H+ (R04439, EC 1.1.1.86). Catalysed by ketol-acid reductoisomerase: ilvC.
(4) (R)-2,3-Dihydroxy-3-methylbutanoate => 3-Methyl-2-oxobutanoic acid. (R)-2,3-Dihydroxy-3-methylbutanoate <=> 3-Methyl-2-oxobutanoic acid + H2O (R04441, EC 4.2.1.9). Catalysed by dihydroxy-acid dehydratase: ilvD (BURPS1106A_1027).
(5) 3-Methyl-2-oxobutanoic acid <=> L-Valine. L-Valine + 2-Oxoglutarate <=> 3-Methyl-2-oxobutanoic acid + L-Glutamate (R01214, EC 2.6.1.42). Catalysed by branched-chain amino acid aminotransferase: ilvE (BURPS1106A_0834), ilvE (BURPS1106A_A2457).
(6) New starting compound: 2-Oxobutanoate => (S)-2-Aceto-2-hydroxybutanoate. Pyruvate + 2-Oxobutanoate <=> (S)-2-Aceto-2-hydroxybutanoate + CO2 (R08648, EC 2.2.1.6). Catalysed by acetolactate synthase I/II/III large subunit: ilvB, BURPS1106A_4004, BURPS1106A_A0561, BURPS1106A_A2550; acetolactate synthase I/III small subunit: ilvN.
(7) (S)-2-Aceto-2-hydroxybutanoate <=> (R)-3-Hydroxy-3-methyl-2-oxopentanoate (R05069, EC 1.1.1.86). Catalysed by ketol-acid reductoisomerase: ilvC.
(8) (R)-3-Hydroxy-3-methyl-2-oxopentanoate => (R)-2,3-Dihydroxy-3-methylpentanoate. (R)-2,3-Dihydroxy-3-methylpentanoate + NADP+ <=> (R)-3-Hydroxy-3-methyl-2-oxopentanoate + NADPH + H+ (R05068, EC 1.1.1.86). Catalysed by ketol-acid reductoisomerase: ilvC.
(9) (R)-2,3-Dihydroxy-3-methylpentanoate => (S)-3-Methyl-2-oxopentanoic acid. (R)-2,3-Dihydroxy-3-methylpentanoate <=> (S)-3-Methyl-2-oxopentanoic acid + H2O (R05070, EC 4.2.1.9). Catalysed by dihydroxy-acid dehydratase: ilvD.
(10) (S)-3-Methyl-2-oxopentanoic acid <=> L-Isoleucine. L-Isoleucine + 2-Oxoglutarate <=> (S)-3-Methyl-2-oxopentanoic acid + L-Glutamate (R02199, EC 2.6.1.42). Catalysed by branched-chain amino acid aminotransferase: ilvE.

Lysine biosynthesis, succinyl-DAP pathway, aspartate => lysine (module M00016, complete in this genome):
(1) L-Aspartate => 4-Phospho-L-aspartate. ATP + L-Aspartate <=> ADP + 4-Phospho-L-aspartate (R00480, EC 2.7.2.4). Catalysed by aspartate kinase: lysC (BURPS1106A_2591).
(2) 4-Phospho-L-aspartate => L-Aspartate 4-semialdehyde. L-Aspartate 4-semialdehyde + Orthophosphate + NADP+ <=> 4-Phospho-L-aspartate + NADPH + H+ (R02291, EC 1.2.1.11). Catalysed by aspartate-semialdehyde dehydrogenase: asd (BURPS1106A_A2311).
(3) L-Aspartate 4-semialdehyde => (2S,4S)-4-Hydroxy-2,3,4,5-tetrahydrodipicolinate. L-Aspartate 4-semialdehyde + Pyruvate <=> (2S,4S)-4-Hydroxy-2,3,4,5-tetrahydrodipicolinate + H2O (R10147, EC 4.3.3.7). Catalysed by 4-hydroxy-tetrahydrodipicolinate synthase: dapA (BURPS1106A_0382), BURPS1106A_1006.
(4) (2S,4S)-4-Hydroxy-2,3,4,5-tetrahydrodipicolinate => 2,3,4,5-Tetrahydrodipicolinate. 2,3,4,5-Tetrahydrodipicolinate + NAD+ + H2O <=> (2S,4S)-4-Hydroxy-2,3,4,5-tetrahydrodipicolinate + NADH + H+ (R04198, EC 1.17.1.8). Catalysed by 4-hydroxy-tetrahydrodipicolinate reductase: dapB (BURPS1106A_3453). Alternatively: 2,3,4,5-Tetrahydrodipicolinate + NADP+ + H2O <=> (2S,4S)-4-Hydroxy-2,3,4,5-tetrahydrodipicolinate + NADPH + H+ (R04199, EC 1.17.1.8). Catalysed by 4-hydroxy-tetrahydrodipicolinate reductase: dapB.
(5) 2,3,4,5-Tetrahydrodipicolinate => N-Succinyl-2-L-amino-6-oxoheptanedioate. Succinyl-CoA + 2,3,4,5-Tetrahydrodipicolinate + H2O <=> CoA + N-Succinyl-2-L-amino-6-oxoheptanedioate (R04365, EC 2.3.1.117). Catalysed by 2,3,4,5-tetrahydropyridine-2,6-dicarboxylate N-succinyltransferase: dapD (BURPS1106A_2505).
(6) N-Succinyl-2-L-amino-6-oxoheptanedioate => N-Succinyl-LL-2,6-diaminoheptanedioate. N-Succinyl-LL-2,6-diaminoheptanedioate + 2-Oxoglutarate <=> N-Succinyl-2-L-amino-6-oxoheptanedioate + L-Glutamate (R04475, EC 2.6.1.17). Catalysed by acetylornithine/N-succinyldiaminopimelate aminotransferase: argD (BURPS1106A_0996); N-succinyldiaminopimelate aminotransferase: BURPS1106A_2504.
(7) N-Succinyl-LL-2,6-diaminoheptanedioate => LL-2,6-Diaminoheptanedioate. N-Succinyl-LL-2,6-diaminoheptanedioate + H2O <=> Succinate + LL-2,6-Diaminoheptanedioate (R02734, EC 3.5.1.18). Catalysed by succinyl-diaminopimelate desuccinylase: dapE (BURPS1106A_2507).
(8) LL-2,6-Diaminoheptanedioate <=> meso-2,6-Diaminoheptanedioate (R02735, EC 5.1.1.7). Catalysed by diaminopimelate epimerase: dapF (BURPS1106A_0209).
(9) meso-2,6-Diaminoheptanedioate => L-Lysine. meso-2,6-Diaminoheptanedioate <=> L-Lysine + CO2 (R00451, EC 4.1.1.20). Catalysed by diaminopimelate decarboxylase: BURPS1106A_0542, lysA (BURPS1106A_3766), BURPS1106A_A0431.

Histidine biosynthesis, PRPP => histidine (module M00026, complete in this genome):
(1) 5-Phospho-alpha-D-ribose 1-diphosphate => 1-(5-Phospho-D-ribosyl)-ATP. 1-(5-Phospho-D-ribosyl)-ATP + Diphosphate <=> ATP + 5-Phospho-alpha-D-ribose 1-diphosphate (R01071, EC 2.4.2.17). Catalysed by ATP phosphoribosyltransferase: hisG (BURPS1106A_3725); ATP phosphoribosyltransferase regulatory subunit: hisZ (BURPS1106A_2217).
(2) 1-(5-Phospho-D-ribosyl)-ATP => Phosphoribosyl-AMP. 1-(5-Phospho-D-ribosyl)-ATP + H2O <=> Phosphoribosyl-AMP + Diphosphate (R04035, EC 3.6.1.31). Catalysed by phosphoribosyl-ATP pyrophosphohydrolase: hisE (BURPS1106A_3716).
(3) Phosphoribosyl-AMP => 5-(5-Phospho-D-ribosylaminoformimino)-1-(5-phosphoribosyl)-imidazole-4-carboxamide. Phosphoribosyl-AMP + H2O <=> 5-(5-Phospho-D-ribosylaminoformimino)-1-(5-phosphoribosyl)-imidazole-4-carboxamide (R04037, EC 3.5.4.19). Catalysed by phosphoribosyl-AMP cyclohydrolase: hisI (BURPS1106A_3717).
(4) 5-(5-Phospho-D-ribosylaminoformimino)-1-(5-phosphoribosyl)-imidazole-4-carboxamide <=> N-(5'-Phospho-D-1'-ribulosylformimino)-5-amino-1-(5''-phospho-D-ribosyl)-4-imidazolecarboxamide (R04640, EC 5.3.1.16). Catalysed by phosphoribosylformimino-5-aminoimidazole carboxamide ribotide isomerase: hisA (BURPS1106A_3719).
(5) N-(5'-Phospho-D-1'-ribulosylformimino)-5-amino-1-(5''-phospho-D-ribosyl)-4-imidazolecarboxamide => D-erythro-1-(Imidazol-4-yl)glycerol 3-phosphate. N-(5'-Phospho-D-1'-ribulosylformimino)-5-amino-1-(5''-phospho-D-ribosyl)-4-imidazolecarboxamide + L-Glutamine <=> D-erythro-1-(Imidazol-4-yl)glycerol 3-phosphate + 1-(5'-Phosphoribosyl)-5-amino-4-imidazolecarboxamide + L-Glutamate (R04558, EC 4.3.2.10). Catalysed by imidazole glycerol-phosphate synthase subunit HisF: hisF (BURPS1106A_3718); imidazole glycerol-phosphate synthase subunit HisH: hisH (BURPS1106A_3720).
(6) D-erythro-1-(Imidazol-4-yl)glycerol 3-phosphate => 3-(Imidazol-4-yl)-2-oxopropyl phosphate. D-erythro-1-(Imidazol-4-yl)glycerol 3-phosphate <=> 3-(Imidazol-4-yl)-2-oxopropyl phosphate + H2O (R03457, EC 4.2.1.19). Catalysed by imidazoleglycerol-phosphate dehydratase: hisB (BURPS1106A_3722).
(7) 3-(Imidazol-4-yl)-2-oxopropyl phosphate => L-Histidinol phosphate. L-Histidinol phosphate + 2-Oxoglutarate <=> 3-(Imidazol-4-yl)-2-oxopropyl phosphate + L-Glutamate (R03243, EC 2.6.1.9). Catalysed by histidinol-phosphate aminotransferase: BURPS1106A_2013.
(8) L-Histidinol phosphate => L-Histidinol. Reaction R03013.
(9) L-Histidinol => L-Histidinal. L-Histidinol + NAD+ <=> L-Histidinal + NADH + H+ (R03012, EC 1.1.1.23). Catalysed by histidinol dehydrogenase: hisD (BURPS1106A_3724).
(10) L-Histidinal => L-Histidine. L-Histidinal + H2O + NAD+ <=> L-Histidine + NADH + H+ (R01163, EC 1.1.1.23). Catalysed by histidinol dehydrogenase: hisD.

Tryptophan biosynthesis, chorismate => tryptophan (module M00023, complete in this genome):
(1) Chorismate => Anthranilate. Chorismate + Ammonia <=> Anthranilate + Pyruvate + H2O (R00985, EC 4.1.3.27). Catalysed by anthranilate synthase component I: trpE (BURPS1106A_3583); anthranilate synthase component II: trpG (BURPS1106A_3584). Alternatively: Chorismate + L-Glutamine <=> Anthranilate + Pyruvate + L-Glutamate (R00986, EC 4.1.3.27). Catalysed by anthranilate synthase component I: trpE; anthranilate synthase component II: trpG.
(2) Anthranilate => N-(5-Phospho-D-ribosyl)anthranilate. N-(5-Phospho-D-ribosyl)anthranilate + Diphosphate <=> Anthranilate + 5-Phospho-alpha-D-ribose 1-diphosphate (R01073, EC 2.4.2.18). Catalysed by anthranilate phosphoribosyltransferase: trpD (BURPS1106A_3585).
(3) N-(5-Phospho-D-ribosyl)anthranilate <=> 1-(2-Carboxyphenylamino)-1-deoxy-D-ribulose 5-phosphate (R03509, EC 5.3.1.24). Catalysed by phosphoribosylanthranilate isomerase: trpF (BURPS1106A_A2308).
(4) 1-(2-Carboxyphenylamino)-1-deoxy-D-ribulose 5-phosphate => Indoleglycerol phosphate. 1-(2-Carboxyphenylamino)-1-deoxy-D-ribulose 5-phosphate <=> Indoleglycerol phosphate + CO2 + H2O (R03508, EC 4.1.1.48). Catalysed by indole-3-glycerol phosphate synthase: trpC (BURPS1106A_3586).
(5) Indoleglycerol phosphate => L-Tryptophan. L-Serine + Indoleglycerol phosphate <=> L-Tryptophan + D-Glyceraldehyde 3-phosphate + H2O (R02722, EC 4.2.1.20). Catalysed by tryptophan synthase alpha chain: trpA (BURPS1106A_A2305); tryptophan synthase beta chain: trpB (BURPS1106A_A2307).

Ornithine biosynthesis, glutamate => ornithine (module M00028, complete in this genome):
(1) L-Glutamate => N-Acetyl-L-glutamate. Acetyl-CoA + L-Glutamate <=> CoA + N-Acetyl-L-glutamate (R00259, EC 2.3.1.1). Catalysed by glutamate N-acetyltransferase / amino-acid N-acetyltransferase: argJ (BURPS1106A_3539); amino-acid N-acetyltransferase: argA (BURPS1106A_2699).
(2) N-Acetyl-L-glutamate => N-Acetyl-L-glutamate 5-phosphate. ATP + N-Acetyl-L-glutamate <=> ADP + N-Acetyl-L-glutamate 5-phosphate (R02649, EC 2.7.2.8). Catalysed by acetylglutamate kinase: argB (BURPS1106A_0195).
(3) N-Acetyl-L-glutamate 5-phosphate => N-Acetyl-L-glutamate 5-semialdehyde. N-Acetyl-L-glutamate 5-semialdehyde + Orthophosphate + NADP+ <=> N-Acetyl-L-glutamate 5-phosphate + NADPH + H+ (R03443, EC 1.2.1.38). Catalysed by N-acetyl-gamma-glutamyl-phosphate reductase: argC (BURPS1106A_3855).
(4) N-Acetyl-L-glutamate 5-semialdehyde => N-Acetylornithine. N-Acetylornithine + 2-Oxoglutarate <=> N-Acetyl-L-glutamate 5-semialdehyde + L-Glutamate (R02283, EC 2.6.1.11). Catalysed by acetylornithine/N-succinyldiaminopimelate aminotransferase: argD.
(5) N-Acetylornithine => L-Ornithine. N-Acetylornithine + H2O <=> Acetate + L-Ornithine (R00669, EC 3.5.1.16). Catalysed by acetylornithine deacetylase: argE (BURPS1106A_2405). Alternatively: N-Acetylornithine + L-Glutamate <=> L-Ornithine + N-Acetyl-L-glutamate (R02282, EC 2.3.1.35). Catalysed by glutamate N-acetyltransferase / amino-acid N-acetyltransferase: argJ.

Glycolysis, core module involving three-carbon compounds (module M00002, complete in this genome):
(1) Glycerone phosphate <=> D-Glyceraldehyde 3-phosphate. D-Glyceraldehyde 3-phosphate <=> Glycerone phosphate (R01015, EC 5.3.1.1). Catalysed by triosephosphate isomerase (TIM): tpiA (BURPS1106A_1296).
(2) D-Glyceraldehyde 3-phosphate <=> 3-Phospho-D-glyceroyl phosphate. D-Glyceraldehyde 3-phosphate + Orthophosphate + NAD+ <=> 3-Phospho-D-glyceroyl phosphate + NADH + H+ (R01061, EC 1.2.1.12). Catalysed by glyceraldehyde 3-phosphate dehydrogenase (phosphorylating): gap (BURPS1106A_3467).
(3) 3-Phospho-D-glyceroyl phosphate <=> 3-Phospho-D-glycerate. ATP + 3-Phospho-D-glycerate <=> ADP + 3-Phospho-D-glyceroyl phosphate (R01512, EC 2.7.2.3). Catalysed by phosphoglycerate kinase: pgk (BURPS1106A_0838).
(4) 3-Phospho-D-glycerate <=> 2-Phospho-D-glycerate. 2-Phospho-D-glycerate <=> 3-Phospho-D-glycerate (R01518, EC 5.4.2.11). Catalysed by 2,3-bisphosphoglycerate-dependent phosphoglycerate mutase: gpmA (BURPS1106A_0497).
(5) 2-Phospho-D-glycerate <=> Phosphoenolpyruvate. 2-Phospho-D-glycerate <=> Phosphoenolpyruvate + H2O (R00658, EC 4.2.1.11). Catalysed by enolase 1/2/3: eno (BURPS1106A_2631).
(6) Phosphoenolpyruvate => Pyruvate. ATP + Pyruvate <=> ADP + Phosphoenolpyruvate (R00200, EC 2.7.1.40). Catalysed by pyruvate kinase: pyk (BURPS1106A_0840), pyk (BURPS1106A_A0174).

Threonine biosynthesis, aspartate => homoserine => threonine (module M00018, complete in this genome):
(1) L-Aspartate => 4-Phospho-L-aspartate. Reaction R00480 (lysC), as in step 1 of module M00016.
(2) 4-Phospho-L-aspartate => L-Aspartate 4-semialdehyde. Reaction R02291 (asd), as in step 2 of module M00016.
(3) L-Aspartate 4-semialdehyde => L-Homoserine. L-Homoserine + NAD+ <=> L-Aspartate 4-semialdehyde + NADH + H+ (R01773, EC 1.1.1.3). Catalysed by homoserine dehydrogenase: hom (BURPS1106A_2270). Alternatively: L-Homoserine + NADP+ <=> L-Aspartate 4-semialdehyde + NADPH + H+ (R01775, EC 1.1.1.3). Catalysed by homoserine dehydrogenase: hom.
(4) L-Homoserine => O-Phospho-L-homoserine. ATP + L-Homoserine <=> ADP + O-Phospho-L-homoserine (R01771, EC 2.7.1.39). Catalysed by homoserine kinase type II: thrB (BURPS1106A_A2419).
(5) O-Phospho-L-homoserine => L-Threonine. O-Phospho-L-homoserine + H2O <=> L-Threonine + Orthophosphate (R01466, EC 4.2.3.1). Catalysed by threonine synthase: thrC (BURPS1106A_2269).

Shikimate pathway, phosphoenolpyruvate + erythrose-4P => chorismate (module M00022, complete in this genome):
(1) Phosphoenolpyruvate + D-Erythrose 4-phosphate => 2-Dehydro-3-deoxy-D-arabino-heptonate 7-phosphate. Phosphoenolpyruvate + D-Erythrose 4-phosphate + H2O <=> 2-Dehydro-3-deoxy-D-arabino-heptonate 7-phosphate + Orthophosphate (R01826, EC 2.5.1.54). Catalysed by 3-deoxy-7-phosphoheptulonate synthase: aroG (BURPS1106A_3325), aroG (BURPS1106A_A1752).
(2) 2-Dehydro-3-deoxy-D-arabino-heptonate 7-phosphate => 3-Dehydroquinate. 2-Dehydro-3-deoxy-D-arabino-heptonate 7-phosphate <=> 3-Dehydroquinate + Orthophosphate (R03083, EC 4.2.3.4). Catalysed by 3-dehydroquinate synthase: aroB (BURPS1106A_3757).
(3) 3-Dehydroquinate => 3-Dehydroshikimate. Reaction R03084.
(4) 3-Dehydroshikimate => Shikimate. Shikimate + NADP+ <=> 3-Dehydroshikimate + NADPH + H+ (R02413, EC 1.1.1.25). Catalysed by shikimate dehydrogenase: aroE (BURPS1106A_3496).
(5) Shikimate => Shikimate 3-phosphate. ATP + Shikimate <=> ADP + Shikimate 3-phosphate (R02412, EC 2.7.1.71). Catalysed by shikimate kinase: aroK (BURPS1106A_3758).
(6) Shikimate 3-phosphate => 5-O-(1-Carboxyvinyl)-3-phosphoshikimate. Reaction R03460.
(7) 5-O-(1-Carboxyvinyl)-3-phosphoshikimate => Chorismate. 5-O-(1-Carboxyvinyl)-3-phosphoshikimate <=> Chorismate + Orthophosphate (R01714, EC 4.2.3.5). Catalysed by chorismate synthase: aroC (BURPS1106A_1713).

Pentose phosphate pathway, non-oxidative phase, fructose-6P => ribose-5P (module M00007, complete in this genome):
(1) D-Fructose 6-phosphate + D-Glyceraldehyde 3-phosphate <=> D-Erythrose 4-phosphate + D-Xylulose 5-phosphate (R01067, EC 2.2.1.1). Catalysed by transketolase: BURPS1106A_2568.
(2) D-Erythrose 4-phosphate + D-Fructose 6-phosphate <=> Sedoheptulose 7-phosphate + D-Glyceraldehyde 3-phosphate. Sedoheptulose 7-phosphate + D-Glyceraldehyde 3-phosphate <=> D-Erythrose 4-phosphate + D-Fructose 6-phosphate (R08575, EC 2.2.1.2). Catalysed by transaldolase: tal (BURPS1106A_1174).
(3) Sedoheptulose 7-phosphate + D-Glyceraldehyde 3-phosphate <=> D-Ribose 5-phosphate + D-Xylulose 5-phosphate (R01641, EC 2.2.1.1). Catalysed by transketolase: BURPS1106A_2568.
(4) D-Xylulose 5-phosphate <=> D-Ribulose 5-phosphate. D-Ribulose 5-phosphate <=> D-Xylulose 5-phosphate (R01529, EC 5.1.3.1). Catalysed by ribulose-phosphate 3-epimerase: rpe (BURPS1106A_3581).
(5) D-Ribulose 5-phosphate <=> D-Ribose 5-phosphate. D-Ribose 5-phosphate <=> D-Ribulose 5-phosphate (R01056, EC 5.3.1.6). Catalysed by ribose 5-phosphate isomerase A: rpiA (BURPS1106A_1820); ribose 5-phosphate isomerase B: rpiB (BURPS1106A_A0359).

Serine biosynthesis, glycerate-3P => serine (module M00020, complete in this genome):
(1) 3-Phospho-D-glycerate <=> 3-Phosphonooxypyruvate. 3-Phospho-D-glycerate + NAD+ <=> 3-Phosphonooxypyruvate + NADH + H+ (R01513, EC 1.1.1.95). Catalysed by D-3-phosphoglycerate dehydrogenase / 2-oxoglutarate reductase: gyaR (BURPS1106A_0151), serA (BURPS1106A_1345).
(2) 3-Phosphonooxypyruvate <=> O-Phospho-L-serine. O-Phospho-L-serine + 2-Oxoglutarate <=> 3-Phosphonooxypyruvate + L-Glutamate (R04173, EC 2.6.1.52). Catalysed by phosphoserine aminotransferase: serC (BURPS1106A_2565), serC (BURPS1106A_2949).
(3) O-Phospho-L-serine => L-Serine. O-Phospho-L-serine + H2O <=> L-Serine + Orthophosphate (R00582, EC 3.1.3.3). Catalysed by phosphoserine phosphatase: serB (BURPS1106A_2194).

Phenylalanine biosynthesis, chorismate => phenylpyruvate => phenylalanine (module M00024, complete in this genome):
(1) Chorismate <=> Prephenate (R01715, EC 5.4.99.5). Catalysed by chorismate mutase / prephenate dehydratase: pheA (BURPS1106A_2948).
(2) Prephenate => Phenylpyruvate. Prephenate <=> Phenylpyruvate + H2O + CO2 (R01373, EC 4.2.1.51, 4.2.1.91). Catalysed by cyclohexadienyl dehydratase: pheC (BURPS1106A_4037); chorismate mutase / prephenate dehydratase: pheA.
(3) Phenylpyruvate => L-Phenylalanine. L-Phenylalanine + 2-Oxoglutarate <=> Phenylpyruvate + L-Glutamate (R00694, EC 2.6.1.57, 2.6.1.9). Catalysed by histidinol-phosphate aminotransferase: BURPS1106A_2013; aromatic-amino-acid transaminase: aspC (BURPS1106A_A0506), tyrB (BURPS1106A_A1111), tyrB (BURPS1106A_A2971).

Citrate cycle, first carbon oxidation, oxaloacetate => 2-oxoglutarate (module M00010, complete in this genome):
(1) Oxaloacetate + Acetyl-CoA => Citrate. Citrate + CoA <=> Acetyl-CoA + H2O + Oxaloacetate (R00351, EC 2.3.3.1, 2.3.3.5). Catalysed by citrate synthase: BURPS1106A_0946, gltA (BURPS1106A_A2329); 2-methylcitrate synthase: prpC (BURPS1106A_A0289).
(2) Citrate => Isocitrate. Citrate <=> cis-Aconitate + H2O (R01325, EC 4.2.1.3). Catalysed by aconitate hydratase A / 2-methylisocitrate dehydratase: acnA (BURPS1106A_A2340). Then: Isocitrate <=> cis-Aconitate + H2O (R01900, EC 4.2.1.3). Catalysed by aconitate hydratase A / 2-methylisocitrate dehydratase: acnA. Alternatively: Citrate <=> Isocitrate (R01324, EC 4.2.1.3). Catalysed by aconitate hydratase A / 2-methylisocitrate dehydratase: acnA.
(3) Isocitrate => 2-Oxoglutarate. Isocitrate + NADP+ <=> Oxalosuccinate + NADPH + H+ (R01899, EC 1.1.1.42). Catalysed by isocitrate dehydrogenase: icd (BURPS1106A_0960). Then: Oxalosuccinate <=> 2-Oxoglutarate + CO2 (R00268, EC 1.1.1.42). Catalysed by isocitrate dehydrogenase: icd. Alternatively: Isocitrate + NADP+ <=> 2-Oxoglutarate + CO2 + NADPH + H+ (R00267, EC 1.1.1.42). Catalysed by isocitrate dehydrogenase: icd.

Proline biosynthesis, glutamate => proline (module M00015, complete in this genome):
(1) L-Glutamate => L-Glutamyl 5-phosphate. ATP + L-Glutamate <=> ADP + L-Glutamyl 5-phosphate (R00239, EC 2.7.2.11). Catalysed by glutamate 5-kinase: proB (BURPS1106A_3523).
(2) L-Glutamyl 5-phosphate => L-Glutamate 5-semialdehyde. L-Glutamate 5-semialdehyde + Orthophosphate + NADP+ <=> L-Glutamyl 5-phosphate + NADPH + H+ (R03313, EC 1.2.1.41). Catalysed by glutamate-5-semialdehyde dehydrogenase: proA (BURPS1106A_3447).
(3) L-Glutamate 5-semialdehyde => (S)-1-Pyrroline-5-carboxylate. L-Glutamate 5-semialdehyde <=> (S)-1-Pyrroline-5-carboxylate + H2O (R03314). Non-enzymatic.
(4) (S)-1-Pyrroline-5-carboxylate => L-Proline. L-Proline + NADP+ <=> (S)-1-Pyrroline-5-carboxylate + NADPH + H+ (R01251, EC 1.5.1.2). Catalysed by pyrroline-5-carboxylate reductase: proC (BURPS1106A_3334).

Arginine biosynthesis, ornithine => arginine (module M00844, complete in this genome):
(1) Carbamoyl phosphate + L-Ornithine => L-Citrulline. Carbamoyl phosphate + L-Ornithine <=> Orthophosphate + L-Citrulline (R01398, EC 2.1.3.3). Catalysed by ornithine carbamoyltransferase: argF (BURPS1106A_0921), arcB (BURPS1106A_1986).
(2) L-Citrulline + L-Aspartate => N-(L-Arginino)succinate. ATP + L-Citrulline + L-Aspartate <=> AMP + Diphosphate + N-(L-Arginino)succinate (R01954, EC 6.3.4.5). Catalysed by argininosuccinate synthase: argG (BURPS1106A_0319), argG (BURPS1106A_2016).
(3) N-(L-Arginino)succinate => L-Arginine + Fumarate. N-(L-Arginino)succinate <=> Fumarate + L-Arginine (R01086, EC 4.3.2.1). Catalysed by argininosuccinate lyase: argH (BURPS1106A_1067), argH (BURPS1106A_2017), BURPS1106A_2022, BURPS1106A_2560.

Methionine biosynthesis, aspartate => homoserine => methionine (module M00017, partly present):
(1) L-Aspartate => 4-Phospho-L-aspartate. Reaction R00480 (lysC), as in step 1 of module M00016.
(2) 4-Phospho-L-aspartate => L-Aspartate 4-semialdehyde. Reaction R02291 (asd), as in step 2 of module M00016.
(3) L-Aspartate 4-semialdehyde => L-Homoserine. Reaction R01773 (hom), as in step 3 of module M00018. Alternatively: Reaction R01775 (hom), as in step 3 of module M00018.
(4) L-Homoserine => O-Succinyl-L-homoserine. Succinyl-CoA + L-Homoserine <=> CoA + O-Succinyl-L-homoserine (R01777, EC 2.3.1.46). Catalysed by homoserine O-acetyltransferase/O-succinyltransferase: metX (BURPS1106A_0192).
(5) O-Succinyl-L-homoserine => L-Cystathionine. Reaction R03260.
(6) From the product of step 3: L-Homoserine => O-Phospho-L-homoserine. Reaction R01771 (thrB), as in step 4 of module M00018.
(7) O-Phospho-L-homoserine => L-Cystathionine. Reaction R13363.
(8) L-Cystathionine => L-Homocysteine. L-Cystathionine + H2O <=> L-Homocysteine + Ammonia + Pyruvate (R01286, EC 4.4.1.13). Catalysed by cysteine-S-conjugate beta-lyase: metC (BURPS1106A_2195).
(9) L-Homocysteine => L-Methionine. 5-Methyltetrahydrofolate + L-Homocysteine <=> Tetrahydrofolate + L-Methionine (R00946, EC 2.1.1.13). Catalysed by 5-methyltetrahydrofolate--homocysteine methyltransferase: metH (BURPS1106A_0433), metH (BURPS1106A_0434). Alternatively: 5-Methyltetrahydropteroyltri-L-glutamate + L-Homocysteine <=> Tetrahydropteroyltri-L-glutamate + L-Methionine (R04405, EC 2.1.1.14). Catalysed by 5-methyltetrahydropteroyltriglutamate--homocysteine methyltransferase: metE (BURPS1106A_2985).

Isoleucine biosynthesis, pyruvate => 2-oxobutanoate (module M00535, partly present):
(1) Pyruvate => (R)-2-Methylmalate. Reaction R07399.
(2) (R)-2-Methylmalate => 2-Methylmaleate. (R)-2-Methylmalate <=> 2-Methylmaleate + H2O (R03896, EC 4.2.1.35). Catalysed by 3-isopropylmalate/(R)-2-methylmalate dehydratase large subunit: leuC (BURPS1106A_A2316); 3-isopropylmalate/(R)-2-methylmalate dehydratase small subunit: leuD (BURPS1106A_A2314).
(3) 2-Methylmaleate => D-erythro-3-Methylmalate. 2-Methylmaleate + H2O <=> D-erythro-3-Methylmalate (R03898, EC 4.2.1.35). Catalysed by 3-isopropylmalate/(R)-2-methylmalate dehydratase large subunit: leuC; 3-isopropylmalate/(R)-2-methylmalate dehydratase small subunit: leuD.
(4) D-erythro-3-Methylmalate => 2-Oxobutanoate. 2-Oxobutanoate + CO2 + NADH + H+ <=> D-erythro-3-Methylmalate + NAD+ (R00994, EC 1.1.1.85). Catalysed by 3-isopropylmalate dehydrogenase: leuB (BURPS1106A_A2313).

Further reactions:
  N-Acetyl-L-citrulline => L-Citrulline. N-Acetyl-L-citrulline + H2O <=> Acetate + L-Citrulline (R09107, EC 3.5.1.16). Catalysed by acetylornithine deacetylase: argE.
  L-Threonine => 2-Oxobutanoate. L-Threonine <=> 2-Oxobutanoate + Ammonia (R00996, EC 4.3.1.19). Catalysed by threonine dehydratase: ilvA (BURPS1106A_0677), BURPS1106A_2406, ilvA (BURPS1106A_A1725).
  L-Methionine => S-Adenosyl-L-methionine. Orthophosphate + Diphosphate + S-Adenosyl-L-methionine <=> ATP + L-Methionine + H2O (R00177, EC 2.5.1.6). Catalysed by S-adenosylmethionine synthetase: metK (BURPS1106A_0211).
  S-Adenosyl-L-homocysteine => S-Ribosyl-L-homocysteine. S-Adenosyl-L-homocysteine + H2O <=> S-Ribosyl-L-homocysteine + Adenine (R00194, EC 3.2.2.9). Catalysed by adenosylhomocysteine nucleosidase: mtnN (BURPS1106A_1693).
  D-Fructose 1,6-bisphosphate <=> D-Glyceraldehyde 3-phosphate. D-Fructose 1,6-bisphosphate <=> Glycerone phosphate + D-Glyceraldehyde 3-phosphate (R01068, EC 4.1.2.13). Catalysed by fructose-bisphosphate aldolase, class II: fba (BURPS1106A_0841).
  3-(4-Hydroxyphenyl)pyruvate => L-Tyrosine. L-Tyrosine + 2-Oxoglutarate <=> 3-(4-Hydroxyphenyl)pyruvate + L-Glutamate (R00734, EC 2.6.1.57, 2.6.1.9). Catalysed by histidinol-phosphate aminotransferase: BURPS1106A_2013; aromatic-amino-acid transaminase: aspC, tyrB.
  Prephenate => L-Arogenate. Oxaloacetate + L-Arogenate <=> L-Aspartate + Prephenate (R01731, EC 2.6.1.57). Catalysed by aromatic-amino-acid transaminase: aspC, tyrB.
  L-Arogenate => L-Phenylalanine. L-Arogenate <=> L-Phenylalanine + H2O + CO2 (R00691, EC 4.2.1.51, 4.2.1.91). Catalysed by cyclohexadienyl dehydratase: pheC; chorismate mutase / prephenate dehydratase: pheA.
  L-Serine => O-Acetyl-L-serine. L-Serine + Acetyl-CoA <=> O-Acetyl-L-serine + CoA (R00586, EC 2.3.1.30). Catalysed by serine O-acetyltransferase: cysE (BURPS1106A_2602), BURPS1106A_A0049, BURPS1106A_A1821.
  D-Ribose 5-phosphate => 5-Phospho-alpha-D-ribose 1-diphosphate. ATP + D-Ribose 5-phosphate <=> AMP + 5-Phospho-alpha-D-ribose 1-diphosphate (R01049, EC 2.7.6.1). Catalysed by ribose-phosphate pyrophosphokinase: prs (BURPS1106A_0585).
  3-Methyl-2-oxobutanoic acid => alpha-Isopropylmalate. alpha-Isopropylmalate + CoA <=> Acetyl-CoA + 3-Methyl-2-oxobutanoic acid + H2O (R01213, EC 2.3.3.13). Catalysed by 2-isopropylmalate synthase: leuA (BURPS1106A_0567), leuA (BURPS1106A_1286).
  alpha-Isopropylmalate => (2R,3S)-3-Isopropylmalate. (2R,3S)-3-Isopropylmalate <=> alpha-Isopropylmalate (R10170, EC 4.2.1.33). Catalysed by 3-isopropylmalate/(R)-2-methylmalate dehydratase large subunit: leuC; 3-isopropylmalate/(R)-2-methylmalate dehydratase small subunit: leuD.
  (2R,3S)-3-Isopropylmalate => 4-Methyl-2-oxopentanoate. (2R,3S)-3-Isopropylmalate + NAD+ <=> 4-Methyl-2-oxopentanoate + CO2 + NADH + H+ (R10052, EC 1.1.1.85). Catalysed by 3-isopropylmalate dehydrogenase: leuB.
  L-Aspartate => L-Asparagine. ATP + L-Aspartate + L-Glutamine + H2O <=> AMP + Diphosphate + L-Asparagine + L-Glutamate (R00578, EC 6.3.5.4). Catalysed by asparagine synthase (glutamine-hydrolysing): BURPS1106A_0733, asnB (BURPS1106A_A0231), asnB (BURPS1106A_A0918).
  L-Glutamate => L-Glutamine. ATP + L-Glutamate + Ammonia <=> ADP + Orthophosphate + L-Glutamine (R00253, EC 6.3.1.2). Catalysed by glutamine synthetase: glnA (BURPS1106A_2690), glnA (BURPS1106A_2711), glnA (BURPS1106A_A0636).
  L-Glutamine => L-Glutamate. 2 L-Glutamate + NADP+ <=> L-Glutamine + 2-Oxoglutarate + NADPH + H+ (R00114, EC 1.4.1.13). Catalysed by glutamate synthase (NADPH) large chain: gltB (BURPS1106A_3747); glutamate synthase (NADPH) small chain: gltD (BURPS1106A_3746).
  L-Threonine <=> Glycine. L-Threonine <=> Glycine + Acetaldehyde (R00751, EC 4.1.2.48). Catalysed by threonine aldolase: BURPS1106A_2023.
  Glycine <=> L-Serine. 5,10-Methylenetetrahydrofolate + Glycine + H2O <=> Tetrahydrofolate + L-Serine (R00945, EC 2.1.2.1). Catalysed by glycine hydroxymethyltransferase: glyA_1 (BURPS1106A_3234), glyA_2 (BURPS1106A_A0740).
  L-Serine => Pyruvate. L-Serine <=> Pyruvate + Ammonia (R00220, EC 4.3.1.17, 4.3.1.19). Catalysed by L-serine dehydratase: sdaA (BURPS1106A_4002), sdaA (BURPS1106A_A1863); threonine dehydratase: ilvA, BURPS1106A_2406.
  2-Oxoglutarate <=> L-Glutamate. L-Alanine + 2-Oxoglutarate <=> Pyruvate + L-Glutamate (R00258, EC 2.6.1.2). Catalysed by alanine-synthesizing transaminase: ortho (BURPS1106A_2271).
  (S)-1-Pyrroline-5-carboxylate => L-Proline. L-Proline + NAD+ <=> (S)-1-Pyrroline-5-carboxylate + NADH + H+ (R01248, EC 1.5.1.2). Catalysed by pyrroline-5-carboxylate reductase: proC.
  L-Phenylalanine => L-Tyrosine. Tetrahydrobiopterin + L-Phenylalanine + Oxygen <=> Dihydrobiopterin + L-Tyrosine + H2O (R01795, EC 1.14.16.1). Catalysed by phenylalanine-4-hydroxylase: phhA (BURPS1106A_4075).
  O-Acetyl-L-serine => S-Sulfo-L-cysteine. O-Acetyl-L-serine + Thiosulfate <=> S-Sulfo-L-cysteine + Acetate (R03132, EC 2.5.1.144). Catalysed by S-sulfo-L-cysteine synthase (O-acetyl-L-serine-dependent): cysM (BURPS1106A_2937).
  L-Histidinol => L-Histidine. L-Histidinol + 2 NAD+ + H2O <=> L-Histidine + 2 NADH + 2 H+ (R01158, EC 1.1.1.23). Catalysed by histidinol dehydrogenase: hisD.
  L-Leucine <=> 4-Methyl-2-oxopentanoate. L-Leucine + 2-Oxoglutarate <=> 4-Methyl-2-oxopentanoate + L-Glutamate (R01090, EC 2.6.1.42). Catalysed by branched-chain amino acid aminotransferase: ilvE.

Modules complete in this genome:
  Valine/isoleucine biosynthesis, pyruvate => valine / 2-oxobutanoate => isoleucine (M00019)
  Serine biosynthesis, glycerate-3P => serine (M00020)
  Shikimate pathway, phosphoenolpyruvate + erythrose-4P => chorismate (M00022)
  Tryptophan biosynthesis, chorismate => tryptophan (M00023)
  Phenylalanine biosynthesis, chorismate => phenylpyruvate => phenylalanine (M00024)
  Histidine biosynthesis, PRPP => histidine (M00026)
  Ornithine biosynthesis, glutamate => ornithine (M00028)
  Citrate cycle, first carbon oxidation, oxaloacetate => 2-oxoglutarate (M00010)
  Glycolysis, core module involving three-carbon compounds (M00002)
  PRPP biosynthesis, ribose-5P => PRPP (M00005)
  Pentose phosphate pathway, non-oxidative phase, fructose-6P => ribose-5P (M00007)
  Proline biosynthesis, glutamate => proline (M00015)
  Lysine biosynthesis, succinyl-DAP pathway, aspartate => lysine (M00016)
  Threonine biosynthesis, aspartate => homoserine => threonine (M00018)
  Isoleucine biosynthesis, threonine => 2-oxobutanoate => isoleucine (M00570)
  Leucine biosynthesis, 2-oxoisovalerate => 2-oxoisocaproate (M00432)
  Arginine biosynthesis, ornithine => arginine (M00844)
